Biosynthesis of unsaturated fatty acids in Bradyrhizobium sp. (strain ORS278)
Subsystem of Path2Models BMID000000141007, a genome-scale metabolic model of Bradyrhizobium sp. (strain ORS278). It holds 10 reactions and 29 genes.
The model assigns no subsystems; reactions are grouped by the KEGG pathway of their KEGG reaction, so a group may be only a fragment of its pathway. Arrows are two-way because the pipeline did not curate directions.

1. R07765, EC 1.3.1.93
   H(+) + NADH(2-) + (2E)-Octadecenoyl-[acp] <-> Octadecanoyl-[acyl-carrier protein] + NAD(+)  (intracellular)
   Genes: BRADO0061 or BRADO2151 or BRADO6363
   KEGG R07765

2. R07764, EC 4.2.1.134
   H2O + (2E)-Octadecenoyl-[acp] <-> 3-Hydroxyoctadecanoyl-[acp]  (intracellular)
   Genes: BRADO4130 or BRADO4676
   KEGG R07764

3. R07763, EC 1.1.1.100
   H(+) + 3-Oxostearoyl-[acp] + NADPH <-> 3-Hydroxyoctadecanoyl-[acp] + NADP(+)  (intracellular)
   Genes: BRADO1083 or BRADO1085 or BRADO1160 or BRADO2099 or BRADO3101 or BRADO3311 or BRADO4807 or BRADO6290 or BRADO6422 or BRADO6424
   KEGG R07763

4. R07759, EC 1.1.1.-, 1.1.1.211, 1.1.1.330
   H(+) + 3-oxooctadecanoyl-CoA(4-) + NADPH <-> 3-hydroxyoctadecanoyl-CoA(4-) + NADP(+)  (intracellular)
   Genes: BRADO1083 or BRADO1085 or BRADO1160 or BRADO2099 or BRADO3101 or BRADO3311 or BRADO4807 or BRADO6290 or BRADO6422 or BRADO6424
   KEGG R07759

5. R07762, EC 2.3.1.179, 2.3.1.199, 2.3.1.41
   CO(2) + 3-Oxostearoyl-[acp] + holo-[acyl-carrier protein] <-> carboxyacetyl-[acyl-carrier protein] + palmitoyl-[acyl-carrier protein]  (intracellular)
   Genes: BRADO3314 or BRADO4677 or BRADO4678 or BRADO0062
   KEGG R07762

6. R07951, EC 4.2.1.-
   H2O + (2E,6Z,9Z,12Z,15Z,18Z)-Tetracosahexa-2,6,9,12,15,18-enoyl-CoA <-> (6Z,9Z,12Z,15Z,18Z)-3-Hydroxytetracosapenta-6,9,12,15,18-enoyl-CoA  (intracellular)
   Genes: BRADO6723
   KEGG R07951

7. Palmitoyl-CoA hydrolase, EC 3.1.2.2, 3.1.2.22
   H2O + palmitoyl-CoA <-> H(+) + palmitate + CoA  (intracellular)
   Genes: BRADO1905 or BRADO0310 or BRADO0400 or BRADO0982 or BRADO2579 or BRADO5264 or BRADO6584 or BRADO6752 or BRADO6869
   KEGG R01274

8. Stearoyl-CoA hydrolase, EC 3.1.2.2, 3.1.2.20
   H2O + stearoyl-CoA(4-) <-> H(+) + CoA + stearate  (intracellular)
   Genes: BRADO0310 or BRADO0400
   KEGG R08174

9. Oleoyl-CoA hydrolase, EC 3.1.2.-, 3.1.2.2, 3.1.2.20
   H2O + oleoyl-CoA(4-) <-> H(+) + CoA + oleate  (intracellular)
   Genes: BRADO0310 or BRADO0400
   KEGG R08176

10. R07935, EC 4.2.1.-, 4.2.1.74
   H2O + (2E,6Z,9Z,12Z,15Z,18Z,21Z)-Tetracosahepta-2,6,9,12,15,18,21-enoyl- CoA <-> (6Z,9Z,12Z,15Z,18Z,21Z)-3-Hydroxytetracosahexa-6,9,12,15,18,21- enoyl-CoA  (intracellular)
   Genes: BRADO6723
   KEGG R07935